# Quorum sensing - Bifidobacterium catenulatum subsp. puerorum PV20-2
KEGG pathway bka02024
Organism: Bifidobacterium catenulatum subsp. puerorum PV20-2 (Prokaryotes > Bacteria > Actinomycetota > Bifidobacterium)
Projected from a reference pathway through KEGG orthologs, so not all of it need apply to this organism.
Only part of this genome's gene assignments is listed here.
Class: Cellular Processes > Cellular community - prokaryotes

Genes
AH68_08850: AMP-binding protein [K01897; EC 6.2.1.3]
AH68_02470: ABC transporter permease [K01997]
AH68_02465: branched-chain amino acid ABC transporter substrate-binding protein [K01999]
AH68_01085: ABC transporter substrate-binding protein [K02055]
AH68_01420: preprotein translocase subunit SecE [K03073]
